A KEGG organism pathway
Organism: Streptomyces sp. N50 (Prokaryotes > Bacteria > Actinomycetota > Streptomyces)
Projected from a reference pathway through KEGG orthologs, so not all of it need apply to this organism.
Only part of this genome's gene assignments is listed here.

Reactions:
dTDP-4-dehydro-beta-L-rhamnose => dTDP-L-rhamnose. dTDP-L-rhamnose + NADP+ <=> dTDP-4-dehydro-beta-L-rhamnose + NADPH + H+ (R02777, EC 1.1.1.133). Catalysed by dTDP-4-dehydrorhamnose reductase: rfbD (R2B38_39800).
D-Glucose 1-phosphate <=> D-Glucose 6-phosphate (R08639, EC 5.4.2.2). Catalysed by phosphoglucomutase: pgm (R2B38_41130).
myo-Inositol => 2,4,6/3,5-Pentahydroxycyclohexanone. myo-Inositol + NAD+ <=> 2,4,6/3,5-Pentahydroxycyclohexanone + NADH + H+ (R01183, EC 1.1.1.18). Catalysed by myo-inositol 2-dehydrogenase / D-chiro-inositol 1-dehydrogenase: R2B38_37705.
D-Glucose => D-Glucose 6-phosphate. ATP + D-Glucose <=> ADP + D-Glucose 6-phosphate (R00299, EC 2.7.1.2). Catalysed by glucokinase: R2B38_17560.

The pathway described above: Streptomycin biosynthesis - Streptomyces sp. N50
KEGG pathway strk00521
Class: Metabolism > Biosynthesis of other secondary metabolites

Modules complete in this genome:
dTDP-L-Rha biosynthesis, Glc-1P => dTDP-L-Rha (M00793)
